De Novo Triacylglycerol Biosynthesis TG(16:0/22:0/22:0) (SMP0074177, PW075193)

Organism: Bos taurus
Category: Metabolic

Summary:
A triglyceride (TG, triacylglycerol, TAG, or triacylglyceride) is an ester derived from glycerol and three fatty acids. Triglycerides are the main constituents of body fat in humans and other animals, as well as vegetable fat. They are also present in the blood to enable the bidirectional transference of adipose fat and blood glucose from the liver, and are a major component of human skin oils (Wikipedia). De novo biosynthesis of triglycerides is also known as the phosphatidic acid pathway, and it is mainly associated with the liver and adipose tissue. All membrane-localized enzymes are coloured dark green in the image. First, dihydroxyacetone phosphate (or glycerone phosphate) from glycolysis is used by the cytosolic enzyme glycerol-3-phosphate dehydrogenase [NAD(+)] to synthesize sn-glycerol 3-phosphate. Second, the mitochondrial outer membrane enzyme glycerol-3-phosphate acyltransferase esterifies an acyl-group to the sn-1 position of sn-glycerol 3-phosphate to form 1-acyl-sn-glycerol 3-phosphate (lysophosphatidic acid or LPA). The next three steps are localized to the endoplasmic reticulum membrane. The enzyme 1-acyl-sn-glycerol-3-phosphate acyltransferase converts LPA into phosphatidic acid (1,2-diacyl-sn-glycerol 3-phosphate) by esterifying an acyl-group to the sn-2 position of the glycerol backbone. Next, magnesium-dependent phosphatidate phosphatase catalyzes the conversion of phosphatidic acid into diacylglycerol. Last, the enzyme diacylglycerol O-acyltransferase synthesizes triacylglycerol from diacylglycerol and a fatty acyl-CoA.

Proteins:
Glycerol-3-phosphate dehydrogenase [NAD(+)], cytoplasmic (GPD1, Q5EA88); Dihydroxyacetone phosphate acyltransferase (GNPAT, A4IF87); Lipin 1 (LPIN1, E1BPE8); Diacylglycerol O-acyltransferase 1 (DGAT1, Q8MK44); 1-acyl-sn-glycerol-3-phosphate acyltransferase alpha (AGPAT1, Q95JH2)

Metabolites:
Coenzyme A; DG(16:0/22:0/0:0); Dihydroxyacetone phosphate; Docosanoyl-CoA; Glycerol 3-phosphate; Hydrogen Ion; LPA(16:0/0:0); NAD; NADH; PA(16:0/22:0); Palmityl-CoA; Phosphate; TG(16:0/22:0/22:0); Water

Steps:
1. NADH + Dihydroxyacetone phosphate + Hydrogen Ion => NAD + Glycerol 3-phosphate; catalyst: Glycerol-3-phosphate dehydrogenase [NAD(+)], cytoplasmic (GPD1)
2. Palmityl-CoA + Glycerol 3-phosphate => Coenzyme A + LPA(16:0/0:0); catalyst: Dihydroxyacetone phosphate acyltransferase (GNPAT)
3. Transport: LPA(16:0/0:0) [Mitochondrial Outer Membrane] => LPA(16:0/0:0) [Endoplasmic Reticulum Membrane]
4. Docosanoyl-CoA + LPA(16:0/0:0) => Coenzyme A + PA(16:0/22:0); catalyst: 1-acyl-sn-glycerol-3-phosphate acyltransferase alpha (AGPAT1)
5. Water + PA(16:0/22:0) => DG(16:0/22:0/0:0) + Phosphate; catalyst: Lipin 1 (LPIN1)
6. DG(16:0/22:0/0:0) + Docosanoyl-CoA => Coenzyme A + TG(16:0/22:0/22:0); catalyst: Diacylglycerol O-acyltransferase 1 (DGAT1)

Linked pathways:
Glycolysis via Dihydroxyacetone phosphate